Others in Escherichia coli O145 H28 str 4865 96
Subsystem of AGORA2 Escherichia coli O145 H28 str 4865 96, a genome-scale metabolic model of Escherichia coli O145 H28 str 4865 96, version 2.01. It holds 4 reactions and 4 genes.

reaction | equation | compartment | EC | gene rule | PMID
Carnityl-CoA dehydratse | L-Carnitinyl-CoA <=> crotonobetainyl-CoA + H2O | cytosol | 4.2.1.149 | DC23_RS19725 | -
2,3-dihydroxybenzoate adenylate synthase | 2,3-Dihydroxybenzoate + ATP + H+ => (2,3-Dihydroxybenzoyl)adenylate + Diphosphate | cytosol | 2.7.7.58 | DC23_RS03950 | -
NADPH protein-disulfide oxidoreductase | NADP+ + Protein dithiol <=> H+ + NADPH + Protein disulfide | cytosol | - | DC23_RS15940 | -
Peptide-methionine thioredoxin-disulfide S-oxidoreductase | H2O + Peptide-L-methionine + Oxidized thioredoxin <=> Peptide-L-methionine (R)-S-oxide + Reduced thioredoxin | cytosol | - | DC23_RS23235 | -

Genes: DC23_RS19725, DC23_RS03950, DC23_RS15940, DC23_RS23235